Methane metabolism in Fusobacterium periodonticum
Subsystem of 860.19 (emmamglass/Bacterial_Pathogens_GENRE_Database), a genome-scale metabolic model of Fusobacterium periodonticum. It holds 4 reactions and 5 genes.
The model file names no subsystems; reactions are grouped by the subsystem or pathway that their identifiers have in BiGG, VMH, KEGG or MetaCyc, so a group may be only a fragment of its pathway.
Gene identifiers with a prefix, such as fpei:C4N17_01975, appear to be sequence matches in KEGG and can belong to other species.

- Glycerone-phosphate + Glyceraldehyde3-phosphate <-> D-fructose-1,6-bisphosphate in the cytosol. Fructose-Bisphosphate Aldolase, Putative (EC 4.1.2.13), encoded by fpei:C4N17_01975.
- D-fructose-1,6-bisphosphate + H2O <-> D-fructose-6-phosphate + Phosphate in the cytosol. Fructose-1,6-Bisphosphatase, Putative / D-Fructose-1,6-Bisphosphate 1-Phosphohydrolase, Putative / Fbpase, Putative (EC 3.1.3.11), encoded by fpei:C4N17_00760 or fpei:C4N17_04555.
- ATP + D-fructose-6-phosphate <-> ADP + H+ + D-fructose-1,6-bisphosphate in the cytosol. Phosphofructokinase (EC 2.7.1.11), encoded by fpei:C4N17_02260.
- NADP + Formate -> NADPH + CO2 in the cytosol. Formate dehydrogenase (NADP+) (EC 1.17.1.10, 1.2.1.43), encoded by dax:FDQ92_14660.